A KEGG organism pathway
Organism: Enterobacteriaceae bacterium bta3-1 (Prokaryotes > Bacteria > Enterobacteria > unclassified Enterobacteriaceae)
Derived from the reference map by orthology, which does not show that the pathway is active here.
Only part of this genome's gene assignments is listed here.

Reactions:
di-trans,poly-cis-Undecaprenyl diphosphate => di-trans,poly-cis-Undecaprenyl phosphate. di-trans,poly-cis-Undecaprenyl diphosphate + H2O <=> di-trans,poly-cis-Undecaprenyl phosphate + Orthophosphate (R05627, EC 3.6.1.27). Catalysed by undecaprenyl-diphosphatase: F652_4037; undecaprenyl-diphosphatase: F652_625.
UDP-N-acetyl-D-glucosamine + di-trans,poly-cis-Undecaprenyl phosphate => N-Acetyl-alpha-D-glucosaminyl-diphospho-ditrans,octacis-undecaprenol. UDP-N-acetyl-D-glucosamine + di-trans,poly-cis-Undecaprenyl phosphate <=> N-Acetyl-alpha-D-glucosaminyl-diphospho-ditrans,octacis-undecaprenol + UMP (R12859, EC 2.7.8.33). Catalysed by UDP-GlcNAc:undecaprenyl-phosphate/decaprenyl-phosphate GlcNAc-1-phosphate transferase: F652_3552.

Name of this pathway: Teichoic acid biosynthesis - Enterobacteriaceae bacterium bta3-1
KEGG pathway ebb00552
Class: Metabolism > Glycan biosynthesis and metabolism

Teichoic acids (TAs) are a class of cell surface glycopolymers found in the cell wall of Gram-positive bacteria. They are anionic polymers consisting of glycerol phosphate (GroP) or ribitol phosphate (RboP) repeat units linked by phosphodiester bonds. There are two types of teichoic acids: wall teichoic acid (WTA), which is attached to peptidoglycan by a disaccharide linkage unit, and lipoteichoic acid (LTA), which is attached to the plasma membrane by the Glc-DAG anchor. The repat units of both WTA and LTA may further be modified by glycosyl residues and/or D-alanine esters, generating structural variations.
